SRR9222356.asm1 (Gibbons-Lab/2021_microbiome_course_data): Murein Recycling
Organism: an organism or community that the file does not name
26 reactions and 22 genes.
The model file names no subsystems; reactions are grouped by the subsystem or pathway that their identifiers have in BiGG, VMH, KEGG or MetaCyc, so a group may be only a fragment of its pathway.

reaction | equation | compartment | EC | gene rule | PMID
ALAALAD: D-alanine-D-alanine dipeptidase | D-Alanyl-D-alanine + H2O => 2 D-Alanine | cytosol | 3.4.13.22 | k79_119_82 or k79_65_36 | -
LALGP: L-alanyl-gamma-L-glutamate peptidase | L-alanine-L-glutamate + H2O => L-Alanine + L-Glutamate | cytosol | 3.4.13.18 | k79_58_30 or k79_63_52 | -
MDDEP3pp: Murein D,D-endopeptidase (murein5px4p) (periplasm) | H2O + Two disacharide linked murein units, pentapeptide crosslinked tetrapeptide (A2pm->D-ala) (middle of chain) => Two linked disacharide pentapeptide and tetrapeptide murein units (uncrosslinked, middle of chain) | periplasm | - | k79_115_38 or k79_65_47 | -
MDDEP4pp: Murein D,D-endopeptidase (murein4px4px4p) (periplasm) | H2O + Three disacharide linked murein units (tetrapeptide crosslinked tetrapeptide (A2pm->D-ala) & tetrapeptide corsslinked tetrapeptide (A2pm->D-ala)) (middle of chain) => Three disacharide linked murein units (tetrapeptide crosslinked tetrapeptide (A2pm->D-ala), one uncrosslinked tetrapaptide) (middle of chain) | periplasm | - | k79_115_38 or k79_65_47 | -
MLTGY4pp: Murein lytic transglycosylase (murein4px4p4p) (periplasm) | Three disacharide linked murein units (tetrapeptide crosslinked tetrapeptide (A2pm->D-ala), one uncrosslinked tetrapaptide) (middle of chain) => N-Acetyl-D-glucosamine(anhydrous)N-Acetylmuramyl-tetrapeptide + Two disacharide linked murein units, tetrapeptide corsslinked tetrapeptide (A2pm->D-ala) (middle of chain) | periplasm | - | - | -
AGM4PApp: N-Acetyl-D-glucosamine(anhydrous)N-Acetylmuramyl-tetrapeptide amidase (periplasm) | N-Acetyl-D-glucosamine(anhydrous)N-Acetylmuramyl-tetrapeptide + H2O => L-alanine-D-glutamate-meso-2,6-diaminoheptanedioate-D-alanine + N-Acetyl-D-glucosamine(anhydrous)N-Acetylmuramic acid | periplasm | - | k79_0_4 or k79_57_21 or k79_98_9 | -
4PEPTabcpp: Tetrapeptide (LalaDgluMdapDala) transport via ABC system (periplasm) | L-alanine-D-glutamate-meso-2,6-diaminoheptanedioate-D-alanine [periplasm] + ATP [cytosol] + H2O [cytosol] => L-alanine-D-glutamate-meso-2,6-diaminoheptanedioate-D-alanine [cytosol] + ADP [cytosol] + H+ [cytosol] + Phosphate [cytosol] | several | - | k79_76_61 or k79_77_21 or (k79_5_79 and k79_76_61 and k79_77_21) or (k79_75_18 and k79_76_60 and k79_76_62) or (k79_41_21 and k79_75_18 and k79_76_60 and k79_76_62) | -
4PCP: Tetrapeptide L,D-carboxypeptidase | L-alanine-D-glutamate-meso-2,6-diaminoheptanedioate-D-alanine + H2O => L-alanine-D-glutamate-meso-2,6-diaminoheptanedioate + D-Alanine | cytosol | - | k79_18_64 or k79_26_63 | -
UM3PL: UDP-N-acetylmuramate:L-alanyl-gamma-D-glutamyl-meso-diaminopimelate ligase | L-alanine-D-glutamate-meso-2,6-diaminoheptanedioate + ATP + UDP-N-acetylmuramate => ADP + H+ + Phosphate + UDP-N-acetylmuramoyl-L-alanyl-D-gamma-glutamyl-meso-2,6-diaminopimelate | cytosol | - | k79_67_73 | -
UM4PL: UDP-N-acetylmuramate:L-alanyl-gamma-D-glutamyl-meso-diaminopimelate-D-alanine ligase | L-alanine-D-glutamate-meso-2,6-diaminoheptanedioate-D-alanine + ATP + UDP-N-acetylmuramate => ADP + H+ + Phosphate + UDP-N-acetylmuramoyl-L-alanyl-D-gamma-glutamyl-meso-2,6-diaminopimelate-D-alanine | cytosol | - | k79_67_73 | -
UM4PCP: UDP-N-acetylmuramoyl-L-alanyl-D-gamma-glutamyl-meso-2,6-diaminopimelate-D-alanine L,D-carboxypeptidase | H2O + UDP-N-acetylmuramoyl-L-alanyl-D-gamma-glutamyl-meso-2,6-diaminopimelate-D-alanine => D-Alanine + UDP-N-acetylmuramoyl-L-alanyl-D-gamma-glutamyl-meso-2,6-diaminopimelate | cytosol | - | k79_18_64 or k79_26_63 | -
AGM4Pt2pp: GlcNAc-anhMurNAc tetrapeptide transport in via proton symport (periplasm) | N-Acetyl-D-glucosamine(anhydrous)N-Acetylmuramyl-tetrapeptide [periplasm] + H+ [periplasm] => N-Acetyl-D-glucosamine(anhydrous)N-Acetylmuramyl-tetrapeptide [cytosol] + H+ [cytosol] | several | - | - | -
AGM4PCP: N-Acetyl-D-glucosamine(anhydrous)N-Acetylmuramyl-tetrapeptide L,D-carboxypeptidase | N-Acetyl-D-glucosamine(anhydrous)N-Acetylmuramyl-tetrapeptide + H2O => D-Alanine + N-Acetyl-D-glucosamine(anhydrous)N-Acetylmuramyl-tripeptide | cytosol | - | k79_18_64 or k79_26_63 | -
AGM3PA: N-Acetyl-D-glucosamine(anhydrous)N-Acetylmuramyl-tripeptide amidase | N-Acetyl-D-glucosamine(anhydrous)N-Acetylmuramyl-tripeptide + H2O => L-alanine-D-glutamate-meso-2,6-diaminoheptanedioate + N-Acetyl-D-glucosamine(anhydrous)N-Acetylmuramic acid | cytosol | - | - | -
AGMH: N-Acetyl-D-glucosamine(anhydrous)N-Acetylmuramyl beta -1,4-N-acetylglucosaminidase | N-Acetyl-D-glucosamine(anhydrous)N-Acetylmuramic acid + H2O => N-Acetyl-D-glucosamine + 1,6-anhydrous-N-Acetylmuramate | cytosol | - | - | -
ACGAMK: N-acetylglucosamine kinase | N-Acetyl-D-glucosamine + ATP => N-Acetyl-D-glucosamine 6-phosphate + ADP + H+ | cytosol | 2.7.1.59 | k79_75_24 or k79_98_1 | -
ANHMK: 1,6-anhydrous-N-Acetylmuramate kinase | 1,6-anhydrous-N-Acetylmuramate + ATP + H2O => N-acetylmuramate 6-phosphate + ADP + H+ | cytosol | - | - | -
AGM4PH: N-Acetyl-D-glucosamine(anhydrous)N-Acetylmuramyl-tetrapeptide beta -1,4-N-acetylglucosaminidase | N-Acetyl-D-glucosamine(anhydrous)N-Acetylmuramyl-tetrapeptide + H2O => N-Acetyl-D-glucosamine + 1,6-anhydrous-N-Acetylmuramyl-tetrapeptide | cytosol | - | - | -
AM4PCP: Anhydrous-N-Acetylmuramyl-tetrapeptide L,D-carboxypeptidase | 1,6-anhydrous-N-Acetylmuramyl-tetrapeptide + H2O => D-Alanine + 1,6-anhydrous-N-Acetylmuramyl-tripeptide | cytosol | - | k79_18_64 or k79_26_63 | -
AM3PA: Anhydrous-N-Acetylmuramyl-tripeptide amidase | 1,6-anhydrous-N-Acetylmuramyl-tripeptide + H2O => L-alanine-D-glutamate-meso-2,6-diaminoheptanedioate + 1,6-anhydrous-N-Acetylmuramate | cytosol | - | - | -
MDDEP1pp: Murein D,D-endopeptidase (murein4px4p) (periplasm) | H2O + Two disacharide linked murein units, tetrapeptide corsslinked tetrapeptide (A2pm->D-ala) (middle of chain) => Two linked disacharide tetrapeptide murein units (uncrosslinked, middle of chain) | periplasm | - | k79_115_38 or k79_65_47 | -
MLTGY1pp: Murein lytic transglycosylase (murein4p4p) (periplasm) | Two linked disacharide tetrapeptide murein units (uncrosslinked, middle of chain) => 2 N-Acetyl-D-glucosamine(anhydrous)N-Acetylmuramyl-tetrapeptide | periplasm | - | - | -
MLDEP2pp: Murein L,D-endopeptidase (murein5px3p) (periplasm) | H2O + Two disacharide linked murein units, pentapeptide corsslinked tripeptide (A2pm->A2pm) (middle of chain) => Two linked disacharide pentapeptide and tripeptide murein units (uncrosslinked, middle of chain) | periplasm | - | k79_115_38 or k79_57_28 | -
MLTGY2pp: Murein lytic transglycosylase (murein4p3p) (periplasm) | Two linked disacharide tetrapeptide and tripeptide murein units (uncrosslinked, middle of chain) => N-Acetyl-D-glucosamine(anhydrous)N-Acetylmuramyl-tripeptide + N-Acetyl-D-glucosamine(anhydrous)N-Acetylmuramyl-tetrapeptide | periplasm | - | - | -
AGM3PApp: N-Acetyl-D-glucosamine(anhydrous)N-Acetylmuramyl-tripeptide amidase (periplasm) | N-Acetyl-D-glucosamine(anhydrous)N-Acetylmuramyl-tripeptide + H2O => L-alanine-D-glutamate-meso-2,6-diaminoheptanedioate + N-Acetyl-D-glucosamine(anhydrous)N-Acetylmuramic acid | periplasm | - | k79_0_4 or k79_57_21 or k79_98_9 | -
3PEPTabcpp: Tripeptide (LalaDgluMdap) transport via ABC system (periplasm) | L-alanine-D-glutamate-meso-2,6-diaminoheptanedioate [periplasm] + ATP [cytosol] + H2O [cytosol] => L-alanine-D-glutamate-meso-2,6-diaminoheptanedioate [cytosol] + ADP [cytosol] + H+ [cytosol] + Phosphate [cytosol] | several | - | k79_76_61 or k79_77_21 or (k79_5_79 and k79_76_61 and k79_77_21) or (k79_41_21 and k79_75_18 and k79_76_60 and k79_76_62) | -

Genes: k79_76_61, k79_77_21, k79_5_79, k79_41_21, k79_75_18, k79_76_60, k79_76_62, k79_18_64, k79_26_63, k79_75_24, k79_98_1, k79_0_4, k79_57_21, k79_98_9, k79_119_82, k79_65_36, k79_58_30, k79_63_52, k79_115_38, k79_65_47, k79_57_28, k79_67_73